Cardiolipin Biosynthesis CL(i-13:0/14:0/a-17:0/a-17:0) (SMP0310615, PW316272)

Organism: Mus musculus
Category: Metabolite Pathway / Metabolic
Propagated by homology from PW233220

Description:
Cardiolipin (CL) is an important component of the inner mitochondrial membrane where it constitutes about 20% of the total lipid composition. It is essential for the optimal function of numerous enzymes that are involved in mitochondrial energy metabolism (Wikipedia). Cardiolipin biosynthesis occurs mainly in the mitochondria, but there also exists an alternative synthesis route for CDP-diacylglycerol that takes place in the endoplasmic reticulum. This second route may supplement this pathway. All membrane-localized enzymes are coloured dark green in the image. First, dihydroxyacetone phosphate (or glycerone phosphate) from glycolysis is used by the cytosolic enzyme glycerol-3-phosphate dehydrogenase [NAD(+)] to synthesize sn-glycerol 3-phosphate. Second, the mitochondrial outer membrane enzyme glycerol-3-phosphate acyltransferase esterifies an acyl-group to the sn-1 position of sn-glycerol 3-phosphate to form 1-acyl-sn-glycerol 3-phosphate (lysophosphatidic acid or LPA). Third, the enzyme 1-acyl-sn-glycerol-3-phosphate acyltransferase converts LPA into phosphatidic acid (PA or 1,2-diacyl-sn-glycerol 3-phosphate) by esterifying an acyl-group to the sn-2 position of the glycerol backbone. PA is then transferred to the inner mitochondrial membrane to continue cardiolipin synthesis. Fourth, magnesium-dependent phosphatidate cytidylyltransferase catalyzes the conversion of PA into CDP-diacylglycerol. Fifth, CDP-diacylglycerol--glycerol-3-phosphate 3-phosphatidyltransferase synthesizes phosphatidylglycerophosphate (PGP). Sixth, phosphatidylglycerophosphatase and protein-tyrosine phosphatase dephosphorylates PGP to form phosphatidylglycerol (PG). Last, cardiolipin synthase catalyzes the synthesis of cardiolipin by transferring a phosphatidyl group from a second CDP-diacylglycerol to PG. It requires a divalent metal cation cofactor.

Reactions among these elements:
1. Dihydroxyacetone phosphate + NADH => Glycerol 3-phosphate + NAD; catalysed by Glycerol-3-phosphate dehydrogenase [NAD(+)], cytoplasmic (Gpd1)
2. Isotridecanoyl-CoA + Glycerol 3-phosphate => Coenzyme A + LysoPA(i-13:0/0:0); catalysed by Glycerol-3-phosphate acyltransferase

Proteins:
Glycerol-3-phosphate dehydrogenase [NAD(+)], cytoplasmic (Gpd1, P13707); Glycerol-3-phosphate dehydrogenase [NAD(+)], cytoplasmic (Gpd1, Q5DTS5); 1-Acyl-sn-glycerol-3-phosphate acyltransferase epsilon (Agpat5, Q9D1E8); 1-acyl-sn-glycerol-3-phosphate acyltransferase epsilon (Agpat5, Q8CGN6); Phosphatidate cytidylyltransferase 2 (Cds2, Q99L43); Phosphatidate cytidylyltransferase 2 (Cds2, Q6NSU1); CDP-diacylglycerol--glycerol-3-phosphate 3-phosphatidyltransferase, mitochondrial (Pgs1, Q8BHF7); CDP-diacylglycerol--glycerol-3-phosphate 3-phosphatidyltransferase, mitochondrial (Pgs1, Q8R4R7); Phosphatidylglycerophosphatase and protein-tyrosine phosphatase 1 (Ptpmt1, Q66GT5); Phosphatidylglycerophosphatase and protein-tyrosine phosphatase 1 (Ptpmt1, Q9D622); Glycerol-3-phosphate acyltransferase; Cardiolipin synthase

Genes in the diagram:
Gpam, Crls1

Metabolites:
CDP-DG(a-17:0/a-17:0); Coenzyme A; Cytidine monophosphate; Cytidine triphosphate; Dihydroxyacetone phosphate; Glycerol 3-phosphate; Hydrogen Ion; Isotridecanoyl-CoA; LysoPA(i-13:0/0:0); NAD; NADH; PG(16:0/16:0); Phosphate; Pyrophosphate; Tetradecanoyl-CoA ; Water

References:
PMID 3027100, PMID 3755721, PMID 3015943, PMID 1721057, PMID 16682971, PMID 16141072